Thioalkalivibrio_SEED_model (Leosair/MetNet): Terpenoid backbone biosynthesis
Organism: an organism or community that the file does not name
14 reactions and 13 genes.
The model file names no subsystems; reactions are grouped by the subsystem or pathway that their identifiers have in BiGG, VMH, KEGG or MetaCyc, so a group may be only a fragment of its pathway.

- NADPH + H+ + 1-Hydroxy-2-methyl-2-butenyl 4-diphosphate => H2O + NADP + DMAPP in the cytosol_0. dimethyallyl diphosphate:NADP+ oxidoreductase (EC 1.17.1.2), encoded by fig.6666666.1085916.peg.2590.
- Isopentenyldiphosphate <=> DMAPP in the cytosol_0. Isopentenyl-diphosphate delta3-delta2-isomerase (EC 5.3.3.2), encoded by fig.6666666.1085916.peg.1130.
- Isopentenyldiphosphate + DMAPP => PPi + H+ + Geranyldiphosphate in the cytosol_0. Dimethylallyl-diphosphate:isopentenyl-diphosphate (EC 2.5.1.1), encoded by fig.6666666.1085916.peg.174 and fig.6666666.1085916.peg.1166 and fig.6666666.1085916.peg.1128 and unknown gene.
- Isopentenyldiphosphate + Geranyldiphosphate => PPi + H+ + Farnesyldiphosphate in the cytosol_0. Geranyl-diphosphate:isopentenyl-diphosphate geranyltrans-transferase (EC 2.5.1.10), encoded by (unknown gene and fig.6666666.1085916.peg.1166 and fig.6666666.1085916.peg.174 and fig.6666666.1085916.peg.1128) or fig.6666666.1085916.peg.1166.
- Isopentenyldiphosphate + Farnesyldiphosphate => PPi + H+ + Geranylgeranyl diphosphate in the cytosol_0. trans trans Farnesyl diphosphate isopentenyl diphosphate farnesyltranstransferase (EC 2.5.1.29), encoded by fig.6666666.1085916.peg.174 or fig.6666666.1085916.peg.1128 or fig.6666666.1085916.peg.2909.
- 8 Isopentenyldiphosphate + Farnesyldiphosphate <=> 8 PPi + 8 H+ + Bactoprenyl diphosphate in the cytosol_0. Undecaprenyl diphosphate synthase (EC 2.5.1.31), encoded by fig.6666666.1085916.peg.1667.
- NADP + 2-C-methyl-D-erythritol4-phosphate <=> NADPH + H+ + 1-deoxy-D-xylulose5-phosphate in the cytosol_0. 1-Deoxy-D-xylulose-5-phosphate isomeroreductase (EC 1.1.1.267), encoded by fig.6666666.1085916.peg.1665.
- NADH + H+ + 1-Hydroxy-2-methyl-2-butenyl 4-diphosphate => H2O + NAD + DMAPP in the cytosol_0. 1-hydroxy-2-methyl-2-(E)-butenyl 4-diphosphate reductase (dmpp) (EC 1.17.1.2), encoded by fig.6666666.1085916.peg.2590.
- ATP + Mevalonic acid <=> ADP + H+ + 5-phosphomevalonate in the cytosol_0. ATP:(R)-mevalonate 5-phosphotransferase (EC 2.7.1.36), encoded by fig.6666666.1085916.peg.1617 or fig.6666666.1085916.peg.891.
- NADH + H+ + 1-Hydroxy-2-methyl-2-butenyl 4-diphosphate => H2O + NAD + Isopentenyldiphosphate in the cytosol_0. isopentenyl diphosphate NAD plus oxidoreductase (EC 1.17.1.2), encoded by fig.6666666.1085916.peg.2590.
- CTP + 2-C-methyl-D-erythritol4-phosphate <=> PPi + 4--cytidine5-diphospho-2-C-methyl-D-erythritol in the cytosol_0. CTP: 2-C-Methyl-D-erythritol 4-phosphate cytidylyltransferase (EC 2.7.7.60), encoded by fig.6666666.1085916.peg.716.
- ATP + 4--cytidine5-diphospho-2-C-methyl-D-erythritol <=> ADP + H+ + 2-phospho-4--cytidine5-diphospho-2-C-methyl-D-erythritol in the cytosol_0. ATP 4 Cytidine 5 diphospho 2 C methyl D erythritol 2 phosphotransferase (EC 2.7.1.148), encoded by fig.6666666.1085916.peg.329.
- 2-phospho-4--cytidine5-diphospho-2-C-methyl-D-erythritol <=> CMP + 2-C-methyl-D-erythritol2-4-cyclodiphosphate in the cytosol_0. 2 Phospho 4 cytidine 5 diphospho 2 C methyl D erythritol CMP lyase cyclizing (EC 4.6.1.12), encoded by fig.6666666.1085916.peg.715.
- NADPH + H+ + 1-Hydroxy-2-methyl-2-butenyl 4-diphosphate => H2O + NADP + Isopentenyldiphosphate in the cytosol_0. isopentenyl-diphosphate:NAD(P)+ oxidoreductase (EC 1.17.1.2), encoded by fig.6666666.1085916.peg.2590.